Porphyrin metabolism - Moritella sp. 24
KEGG pathway mori00860
Organism: Moritella sp. 24 (Prokaryotes > Bacteria > other Gammaproteobacteria > Alteromonadales)
Projected from a reference pathway through KEGG orthologs, so not all of it need apply to this organism.
Only part of this genome's gene assignments is listed here.
Class: Metabolism > Metabolism of cofactors and vitamins

[Reactions]
* L-Glutamate => L-Glutamyl-tRNA(Glu). tRNA(Glu) + L-Glutamate + ATP <=> L-Glutamyl-tRNA(Glu) + Diphosphate + AMP (R05578, EC 6.1.1.17). Catalysed by glutamyl-tRNA synthetase: gltX (HWV00_06060).
* L-Glutamyl-tRNA(Glu) => (S)-4-Amino-5-oxopentanoate. L-Glutamyl-tRNA(Glu) + NADPH + H+ <=> (S)-4-Amino-5-oxopentanoate + tRNA(Glu) + NADP+ (R04109, EC 1.2.1.70). Catalysed by glutamyl-tRNA reductase: hemA (HWV00_18110).
